One subsystem of blankName (saracardoso/Metabolic_Models), a genome-scale metabolic model of Homo sapiens: 4034 reactions and 586 genes (part 1 of 20).

- glucosyl-(alpha-D-mannosyl)6-beta-D-mannosyl-diacetylchitobiosyl-L-asparagine (protein) [endoplasmic reticulum] -> glucosyl-(alpha-D-mannosyl)6-beta-D-mannosyl-diacetylchitobiosyl-L-asparagine (protein) [Golgi apparatus]. MAR07294, no gene assigned.
- (alpha-D-Glucosyl)3-(alpha-D-mannosyl)8-beta-D-mannosyl-diacetylchitobiosyl-L-asparagine (protein) [endoplasmic reticulum] -> (alpha-D-Glucosyl)3-(alpha-D-mannosyl)8-beta-D-mannosyl-diacetylchitobiosyl-L-asparagine (protein) [Golgi apparatus]. MAR07295, no gene assigned. Closed in the default model.
- (alpha-D-Glucosyl)2-(alpha-D-mannosyl)8-beta-D-mannosyl-diacetylchitobiosyl-L-asparagine (protein) [endoplasmic reticulum] -> (alpha-D-Glucosyl)2-(alpha-D-mannosyl)8-beta-D-mannosyl-diacetylchitobiosyl-L-asparagine (protein) [Golgi apparatus]. MAR07296, no gene assigned. Closed in the default model.
- (alpha-D-Glucosyl)-(alpha-D-mannosyl)8-beta-D-mannosyl-diacetylchitobiosyl-L-asparagine (protein) [endoplasmic reticulum] -> (alpha-D-Glucosyl)-(alpha-D-mannosyl)8-beta-D-mannosyl-diacetylchitobiosyl-L-asparagine (protein) [Golgi apparatus]. MAR07297, no gene assigned. Closed in the default model.
- glucosyl-(alpha-D-mannosyl)7-beta-D-mannosyl-diacetylchitobiosyl-L-asparagine, isoform B (protein) [endoplasmic reticulum] -> glucosyl-(alpha-D-mannosyl)7-beta-D-mannosyl-diacetylchitobiosyl-L-asparagine, isoform B (protein) [Golgi apparatus]. MAR07298, no gene assigned.
- glucosyl-(alpha-D-mannosyl)7-beta-D-mannosyl-diacetylchitobiosyl-L-asparagine, isoform C (protein) [endoplasmic reticulum] -> glucosyl-(alpha-D-mannosyl)7-beta-D-mannosyl-diacetylchitobiosyl-L-asparagine, isoform C (protein) [Golgi apparatus]. MAR07299, no gene assigned. Closed in the default model.
- (alpha-D-mannosyl)7-beta-D-mannosyl-diacetylchitobiosyl-L-asparagine, isoform B (protein) [endoplasmic reticulum] -> (alpha-D-mannosyl)7-beta-D-mannosyl-diacetylchitobiosyl-L-asparagine, isoform B (protein) [Golgi apparatus]. MAR07300, no gene assigned.
- (4Z,7Z,10Z,13Z,16Z,19Z)-docosahexaenoyl-CoA [cytosol] <-> (4Z,7Z,10Z,13Z,16Z,19Z)-docosahexaenoyl-CoA [peroxisome]. MAR02514, no gene assigned.
- (4Z,7Z,10Z,13Z,16Z)-docosapentaenoyl-CoA [cytosol] <-> (4Z,7Z,10Z,13Z,16Z)-docosapentaenoyl-CoA [peroxisome]. MAR02412, no gene assigned.
- acetyl-CoA [cytosol] <-> acetyl-CoA [peroxisome]. MAR03106, no gene assigned.
- phytanoyl-CoA [cytosol] <-> phytanoyl-CoA [peroxisome]. MAR03481, encoded by SCP2.
- 4(R),8-dimethyl-nonanoyl-CoA [cytosol] <-> 4(R),8-dimethyl-nonanoyl-CoA [peroxisome]. MAR03517, no gene assigned.
- 3alpha,7alpha,12alpha-trihydroxy-5beta-cholestanate [cytosol] <-> 3alpha,7alpha,12alpha-trihydroxy-5beta-cholestanate [endoplasmic reticulum]. MAR01619 (EC 6.2.1.7), encoded by SLC27A5 or SLC27A2. PMID 12543708.
- 3alpha,7alpha,12alpha-trihydroxy-5beta-cholestanate [cytosol] <-> 3alpha,7alpha,12alpha-trihydroxy-5beta-cholestanate [mitochondria]. MAR01620 (EC 6.2.1.7), encoded by SLC27A5 or SLC27A2. PMID 12543708.
- 3alpha,7alpha,12alpha-trihydroxy-5beta-cholestanate [mitochondria] -> 3alpha,7alpha,12alpha-trihydroxy-5beta-cholestanate [peroxisome]. Lipid, Flip-Flop Intracellular Transport (EC 2.3.1.21), no gene assigned. PMID 12840657. Closed in the default model.
- 3alpha,7alpha,12alpha-trihydroxy-5beta-cholestanate [cytosol] + ATP [cytosol] + H2O [cytosol] -> 3alpha,7alpha,12alpha-trihydroxy-5beta-cholestanate [peroxisome] + ADP [cytosol] + H+ [cytosol] + Pi [cytosol]. MAR01622, encoded by ABCD3. PMID 17173541.
- 3alpha,7alpha,12alpha-trihydroxy-5beta-cholestanate [cytosol] -> 3alpha,7alpha,12alpha-trihydroxy-5beta-cholestanate [peroxisome]. MAR01623, no gene assigned. Closed in the default model.
- 25(R)THCA-CoA [cytosol] <-> 25(R)THCA-CoA [peroxisome]. MAR01629 (EC 1.14.13.95), encoded by CYP8B1. PMID 12543708.
- 25(R)THCA-CoA [cytosol] <-> 25(R)THCA-CoA [mitochondria]. MAR01630 (EC 1.14.13.95), encoded by CYP8B1. PMID 12543708.
- 25(R)THCA-CoA [cytosol] <-> 25(R)THCA-CoA [endoplasmic reticulum]. MAR01631 (EC 1.14.13.95), encoded by CYP8B1. PMID 12543708.
- 25(R)THCA-CoA [endoplasmic reticulum] + ATP [endoplasmic reticulum] + H2O [endoplasmic reticulum] -> 25(R)THCA-CoA [peroxisome] + ADP [endoplasmic reticulum] + H+ [endoplasmic reticulum] + Pi [endoplasmic reticulum]. Postulated Transport Reaction, no gene assigned. PMID 12543708, 17034878. Closed in the default model.
- cholate [peroxisome] -> cholate [cytosol]. MAR01665 (EC 6.2.1.7), encoded by SLC27A5 or SLC27A2. PMID 12543708.
- cholate [cytosol] -> cholate [endoplasmic reticulum]. MAR01850, no gene assigned. PMID 15975683. Closed in the default model.
- ATP [cytosol] + cholate [cytosol] + H2O [cytosol] -> ADP [cytosol] + cholate [extracellular] + H+ [cytosol] + Pi [cytosol]. MAR08658, encoded by ABCB11 or ABCC3. Closed in the default model.
- cholate [extracellular] + HCO3- [cytosol] -> cholate [cytosol] + HCO3- [extracellular]. MAR08659, encoded by SLCO1A2 or SLCO1B3 or SLCO1B1. Closed in the default model.
- HCO3- [cytosol] + serotonin [extracellular] + S-glutathionyl-ethacrynic acid [cytosol] <-> HCO3- [extracellular] + serotonin [cytosol] + S-glutathionyl-ethacrynic acid [extracellular]. MAR01903, encoded by SLC7A9 or SLCO1A2 or SLCO1B3. PMID 14579113.
- GSH [cytosol] + HCO3- [cytosol] + tauroursodeoxycholate [extracellular] <-> GSH [extracellular] + HCO3- [extracellular] + tauroursodeoxycholate [cytosol]. MAR06064, encoded by SLCO1A2 and SLCO1B3. PMID 11076394, 11076396, 14579113.
- glycoursodeoxycholate [extracellular] + GSH [cytosol] + HCO3- [cytosol] <-> glycoursodeoxycholate [cytosol] + GSH [extracellular] + HCO3- [extracellular]. MAR06065, encoded by SLCO1A2 and SLCO1B3. PMID 11076394, 11076396, 14579113.
- GSH [cytosol] + HCO3- [cytosol] + sulfoglycolithocholate [extracellular] <-> GSH [extracellular] + HCO3- [extracellular] + sulfoglycolithocholate [cytosol]. MAR06066, encoded by SLCO1A2 and SLCO1B3. PMID 11076394, 11076396, 14579113.
- bilirubin [extracellular] + GSH [cytosol] + HCO3- [cytosol] <-> bilirubin [cytosol] + GSH [extracellular] + HCO3- [extracellular]. MAR06095, encoded by SLCO1A2 and SLCO1B3. PMID 11076394, 11076396, 14579113.
- bilirubin [cytosol] <-> bilirubin [endoplasmic reticulum]. MAR04765, no gene assigned. PMID 12883891, 12856180, 11023036, 1554704, 18021224, 4553030, 793184, 8725559, 8781017, 12739169.
- bilirubin [cytosol] + Na+ [cytosol] -> bilirubin [endoplasmic reticulum] + Na+ [endoplasmic reticulum]. MAR05004, encoded by CP. PMID 11023036, 1554704, 18021224, 4553030, 8725559. Closed in the default model.
- GSH [cytosol] + HCO3- [cytosol] + thyroxine [extracellular] <-> GSH [extracellular] + HCO3- [extracellular] + thyroxine [cytosol]. MAR06097, encoded by SLCO1A2 and SLCO1B3. PMID 11076394, 11076396, 14579113.
- GSH [cytosol] + HCO3- [cytosol] + reverse triiodthyronine [extracellular] <-> GSH [extracellular] + HCO3- [extracellular] + reverse triiodthyronine [cytosol]. MAR06100, encoded by SLCO1A2 and SLCO1B3. PMID 11076394, 11076396, 14579113.
- GSH [cytosol] + HCO3- [cytosol] + LTD4 [extracellular] <-> GSH [extracellular] + HCO3- [extracellular] + LTD4 [cytosol]. MAR06219, encoded by SLCO2A1. PMID 11076394, 11076396, 14579113.
- 20-hydroxy-arachidonate [cytosol] + GSH [extracellular] + HCO3- [extracellular] -> 20-hydroxy-arachidonate [extracellular] + GSH [cytosol] + HCO3- [cytosol]. MAR06220, encoded by SLCO2A1. PMID 11076394, 11076396, 14579113. Closed in the default model.
- ATP [cytosol] + GSH [cytosol] + H2O [cytosol] -> ADP [cytosol] + GSH [mitochondria] + H+ [cytosol] + Pi [cytosol]. MAR08771, no gene assigned. Closed in the default model.
- AKG [cytosol] + GSH [mitochondria] <-> AKG [mitochondria] + GSH [cytosol]. MAR06391, encoded by SLC25A11. PMID 15845418.
- AKG [cytosol] + L-2-aminoadipate [mitochondria] <-> AKG [mitochondria] + L-2-aminoadipate [cytosol]. MAR08022, encoded by SLC25A21.
- 2-oxoadipate [cytosol] + AKG [mitochondria] -> 2-oxoadipate [mitochondria] + AKG [cytosol]. MAR04237, encoded by SLC25A21. PMID 14598172. Closed in the default model.
- AKG [cytosol] + pyruvate [extracellular] -> AKG [extracellular] + pyruvate [cytosol]. MAR06014, encoded by SLC16A8 or SLC16A6 or SLC16A7 or SLC16A3 or SLC16A1 or SLC16A4 or SLC16A5. PMID 12739169. Closed in the default model.
- AKG [extracellular] + Na+ [extracellular] -> AKG [cytosol] + Na+ [cytosol]. MAR04933, encoded by SLC25A19. PMID 11287335, 11327718.
- acetate [extracellular] + AKG [cytosol] -> acetate [cytosol] + AKG [extracellular]. MAR06022, encoded by SLC16A8 or SLC16A6 or SLC16A7 or SLC16A3 or SLC16A1 or SLC16A4 or SLC16A5. PMID 12739169. Closed in the default model.
- acetate [cytosol] + acetoacetate [extracellular] -> acetate [extracellular] + acetoacetate [cytosol]. MAR06001, encoded by SLC16A8 or SLC16A6 or SLC16A7 or SLC16A3 or SLC16A1 or SLC16A4 or SLC16A5. PMID 12739169. Closed in the default model.
- acetate [extracellular] + Na+ [extracellular] -> acetate [cytosol] + Na+ [cytosol]. MAR04934, no gene assigned. PMID 12107270, 12739169, 12829793, 17245649, 18375207, 8476015, 8557697, 9786900. Closed in the default model.
- acetate [cytosol] + pyruvate [extracellular] <-> acetate [extracellular] + pyruvate [cytosol]. MAR06015, encoded by SLC16A8 or SLC16A6 or SLC16A7 or SLC16A3 or SLC16A1 or SLC16A4 or SLC16A5. PMID 12739169.
- acetate [extracellular] + H+ [extracellular] -> acetate [cytosol] + H+ [cytosol]. MAR04935, encoded by SLC16A8 or SLC16A6 or SLC16A7 or SLC16A3 or SLC16A1 or SLC16A4 or SLC16A5. PMID 12107270, 12739169, 12829793, 17173541, 17245649, 18305372, 18375207, 8476015, 8557697, 9651205, 9786900. Closed in the default model.
- acetate [cytosol] + formate [extracellular] -> acetate [extracellular] + formate [cytosol]. MAR06031, encoded by SLC16A8 or SLC16A6 or SLC16A7 or SLC16A3 or SLC16A1 or SLC16A4 or SLC16A5. PMID 12739169. Closed in the default model.
- 2-hydroxybutyrate [cytosol] + acetate [extracellular] -> 2-hydroxybutyrate [extracellular] + acetate [cytosol]. MAR06008, encoded by SLC16A8 or SLC16A6 or SLC16A7 or SLC16A3 or SLC16A1 or SLC16A4 or SLC16A5. PMID 12739169. Closed in the default model.
- 2-hydroxybutyrate [cytosol] + retinoate [extracellular] <-> 2-hydroxybutyrate [extracellular] + retinoate [cytosol]. MAR06013, encoded by SLC16A8 or SLC16A6 or SLC16A7 or SLC16A3 or SLC16A1 or SLC16A4 or SLC16A5. PMID 12739169.
- (R)-3-hydroxybutanoate [cytosol] + 2-hydroxybutyrate [extracellular] -> (R)-3-hydroxybutanoate [extracellular] + 2-hydroxybutyrate [cytosol]. MAR06054, encoded by SLC16A8 or SLC16A6 or SLC16A7 or SLC16A3 or SLC16A1 or SLC16A4 or SLC16A5. PMID 12739169. Closed in the default model.
- (R)-3-hydroxybutanoate [extracellular] + H+ [extracellular] -> (R)-3-hydroxybutanoate [cytosol] + H+ [cytosol]. MAR05018, encoded by SLC16A8 or SLC16A6 or SLC16A7 or SLC16A3 or SLC16A1 or SLC16A4 or SLC16A5. PMID 12739169, 18305372. Closed in the default model.
- (R)-3-hydroxybutanoate [cytosol] + pyruvate [extracellular] -> (R)-3-hydroxybutanoate [extracellular] + pyruvate [cytosol]. MAR06021, encoded by SLC16A8 or SLC16A6 or SLC16A7 or SLC16A3 or SLC16A1 or SLC16A4 or SLC16A5. PMID 12739169. Closed in the default model.
- (R)-3-hydroxybutanoate [cytosol] + retinoate [extracellular] <-> (R)-3-hydroxybutanoate [extracellular] + retinoate [cytosol]. MAR06053, encoded by SLC16A8 or SLC16A6 or SLC16A7 or SLC16A3 or SLC16A1 or SLC16A4 or SLC16A5. PMID 12739169.
- acetate [cytosol] + retinoate [extracellular] <-> acetate [extracellular] + retinoate [cytosol]. MAR06035, encoded by SLC16A8 or SLC16A6 or SLC16A7 or SLC16A3 or SLC16A1 or SLC16A4 or SLC16A5. PMID 12739169.
- acetate [cytosol] + propanoate [extracellular] <-> acetate [extracellular] + propanoate [cytosol]. MAR06032, encoded by SLC16A8 or SLC16A6 or SLC16A7 or SLC16A3 or SLC16A1 or SLC16A4 or SLC16A5. PMID 12739169.
- acetate [extracellular] + L-lactate [cytosol] -> acetate [cytosol] + L-lactate [extracellular]. MAR06033, encoded by SLC16A8 or SLC16A6 or SLC16A7 or SLC16A3 or SLC16A1 or SLC16A4 or SLC16A5. PMID 12739169. Closed in the default model.
- acetate [cytosol] + butyrate [extracellular] -> acetate [extracellular] + butyrate [cytosol]. MAR06034, encoded by SLC16A8 or SLC16A6 or SLC16A7 or SLC16A3 or SLC16A1 or SLC16A4 or SLC16A5. PMID 12739169. Closed in the default model.
- (R)-3-hydroxybutanoate [cytosol] + acetate [extracellular] -> (R)-3-hydroxybutanoate [extracellular] + acetate [cytosol]. MAR06036, encoded by SLC16A8 or SLC16A6 or SLC16A7 or SLC16A3 or SLC16A1 or SLC16A4 or SLC16A5. PMID 12739169. Closed in the default model.
- acetate [cytosol] <-> acetate [mitochondria]. MAR05292, encoded by SLC16A12 or SLC16A9 or SLC16A13. PMID 11004451, 911815.
- acetate [peroxisome] <-> acetate [cytosol]. MAR09679, no gene assigned.
- acetate [cytosol] <-> acetate [Golgi apparatus]. MAR08496, encoded by SLC16A12 or SLC16A9 or SLC16A13.
- acetate [cytosol] + H+ [cytosol] -> acetate [mitochondria] + H+ [mitochondria]. Acetate Mitochondrial Transport via Proton Symport (EC 2.1.1.4), no gene assigned. PMID 10198029, 15755952. Closed in the default model.
- butyrate [cytosol] + pyruvate [extracellular] -> butyrate [extracellular] + pyruvate [cytosol]. MAR06019, encoded by SLC16A8 or SLC16A6 or SLC16A7 or SLC16A3 or SLC16A1 or SLC16A4 or SLC16A5. PMID 12739169. Closed in the default model.
- butyrate [extracellular] -> butyrate [cytosol]. MAR00155, encoded by SLC27A6 or FABP3 or SLC27A1 or CD36 or SLC27A3 or FABP2 or FABP1 or FABP7 or FABP5 or SLC27A4 or FABP6 or FABP4 or FABP12 or FABP9. Closed in the default model.
- butyrate [cytosol] + formate [extracellular] -> butyrate [extracellular] + formate [cytosol]. MAR06039, encoded by SLC16A8 or SLC16A6 or SLC16A7 or SLC16A3 or SLC16A1 or SLC16A4 or SLC16A5. PMID 12739169. Closed in the default model.
- 2-hydroxybutyrate [cytosol] + butyrate [extracellular] -> 2-hydroxybutyrate [extracellular] + butyrate [cytosol]. MAR06012, encoded by SLC16A8 or SLC16A6 or SLC16A7 or SLC16A3 or SLC16A1 or SLC16A4 or SLC16A5. PMID 12739169. Closed in the default model.
- 2-hydroxybutyrate [extracellular] + H+ [extracellular] -> 2-hydroxybutyrate [cytosol] + H+ [cytosol]. MAR08075, encoded by SLC16A7 or SLC16A3 or SLC16A1.
- 2-hydroxybutyrate [cytosol] + acetoacetate [extracellular] -> 2-hydroxybutyrate [extracellular] + acetoacetate [cytosol]. MAR06006, encoded by SLC16A8 or SLC16A6 or SLC16A7 or SLC16A3 or SLC16A1 or SLC16A4 or SLC16A5. PMID 12739169. Closed in the default model.
- acetoacetate [cytosol] + pyruvate [extracellular] <-> acetoacetate [extracellular] + pyruvate [cytosol]. MAR06000, encoded by SLC16A8 or SLC16A6 or SLC16A7 or SLC16A3 or SLC16A1 or SLC16A4 or SLC16A5. PMID 12739169.
- acetoacetate [extracellular] + H+ [extracellular] -> acetoacetate [cytosol] + H+ [cytosol]. MAR04976, encoded by SLC16A8 or SLC16A6 or SLC16A7 or SLC16A3 or SLC16A1 or SLC16A4 or SLC16A5. PMID 12107270, 12739169, 12829793, 17173541, 17245649, 18305372, 18375207, 8476015, 8557697, 9786900. Closed in the default model.
- acetoacetate [cytosol] + formate [extracellular] -> acetoacetate [extracellular] + formate [cytosol]. MAR06002, encoded by SLC16A8 or SLC16A6 or SLC16A7 or SLC16A3 or SLC16A1 or SLC16A4 or SLC16A5. PMID 12739169. Closed in the default model.
- acetoacetate [extracellular] + L-lactate [cytosol] -> acetoacetate [cytosol] + L-lactate [extracellular]. MAR06004, encoded by SLC16A8 or SLC16A6 or SLC16A7 or SLC16A3 or SLC16A1 or SLC16A4 or SLC16A5. PMID 12739169. Closed in the default model.
- acetoacetate [cytosol] + propanoate [extracellular] -> acetoacetate [extracellular] + propanoate [cytosol]. MAR06003, encoded by SLC16A8 or SLC16A6 or SLC16A7 or SLC16A3 or SLC16A1 or SLC16A4 or SLC16A5. PMID 12739169. Closed in the default model.
- acetoacetate [extracellular] + AKG [cytosol] -> acetoacetate [cytosol] + AKG [extracellular]. MAR06025, encoded by SLC16A8 or SLC16A6 or SLC16A7 or SLC16A3 or SLC16A1 or SLC16A4 or SLC16A5. PMID 12739169. Closed in the default model.
- acetoacetate [cytosol] + retinoate [extracellular] -> acetoacetate [extracellular] + retinoate [cytosol]. MAR06005, encoded by SLC16A8 or SLC16A6 or SLC16A7 or SLC16A3 or SLC16A1 or SLC16A4 or SLC16A5. PMID 12739169. Closed in the default model.
- (R)-3-hydroxybutanoate [cytosol] + acetoacetate [extracellular] -> (R)-3-hydroxybutanoate [extracellular] + acetoacetate [cytosol]. MAR06047, encoded by SLC16A8 or SLC16A6 or SLC16A7 or SLC16A3 or SLC16A1 or SLC16A4 or SLC16A5. PMID 12739169. Closed in the default model.
- acetoacetate [cytosol] + butyrate [extracellular] -> acetoacetate [extracellular] + butyrate [cytosol]. MAR06046, encoded by SLC16A8 or SLC16A6 or SLC16A7 or SLC16A3 or SLC16A1 or SLC16A4 or SLC16A5. PMID 12739169. Closed in the default model.
- butyrate [cytosol] + propanoate [extracellular] -> butyrate [extracellular] + propanoate [cytosol]. MAR06043, encoded by SLC16A8 or SLC16A6 or SLC16A7 or SLC16A3 or SLC16A1 or SLC16A4 or SLC16A5. PMID 12739169. Closed in the default model.
- AKG [cytosol] + butyrate [extracellular] -> AKG [extracellular] + butyrate [cytosol]. MAR06027, encoded by SLC16A8 or SLC16A6 or SLC16A7 or SLC16A3 or SLC16A1 or SLC16A4 or SLC16A5. PMID 12739169. Closed in the default model.
- AKG [extracellular] + 3 Na+ [extracellular] -> AKG [cytosol] + 3 Na+ [cytosol]. MAR05992, encoded by SLC13A3. PMID 12739168, 12915942. Closed in the default model.
- AKG [cytosol] + formate [extracellular] -> AKG [extracellular] + formate [cytosol]. MAR06023, encoded by SLC16A8 or SLC16A6 or SLC16A7 or SLC16A3 or SLC16A1 or SLC16A4 or SLC16A5. PMID 12739169. Closed in the default model.
- (R)-3-hydroxybutanoate [cytosol] + AKG [extracellular] -> (R)-3-hydroxybutanoate [extracellular] + AKG [cytosol]. MAR06029, encoded by SLC16A8 or SLC16A6 or SLC16A7 or SLC16A3 or SLC16A1 or SLC16A4 or SLC16A5. PMID 12739169. Closed in the default model.
- AKG [cytosol] + propanoate [extracellular] -> AKG [extracellular] + propanoate [cytosol]. MAR06024, encoded by SLC16A8 or SLC16A6 or SLC16A7 or SLC16A3 or SLC16A1 or SLC16A4 or SLC16A5. PMID 12739169. Closed in the default model.
- 2-hydroxybutyrate [cytosol] + AKG [extracellular] -> 2-hydroxybutyrate [extracellular] + AKG [cytosol]. MAR06030, encoded by SLC16A8 or SLC16A6 or SLC16A7 or SLC16A3 or SLC16A1 or SLC16A4 or SLC16A5. PMID 12739169. Closed in the default model.
- AKG [cytosol] + L-lactate [extracellular] -> AKG [extracellular] + L-lactate [cytosol]. MAR06026, encoded by SLC16A8 or SLC16A6 or SLC16A7 or SLC16A3 or SLC16A1 or SLC16A4 or SLC16A5. PMID 12739169. Closed in the default model.
- AKG [cytosol] + 4-hydroxy-2-quinolinecarboxylic acid [extracellular] <-> 4-hydroxy-2-quinolinecarboxylic acid [cytosol] + AKG [extracellular]. Transport of Kynurenic Acid, encoded by SLC22A8 or SLC22A6.
- 2-oxoadipate [cytosol] + AKG [extracellular] -> AKG [cytosol] + 2-oxoadipate [extracellular]. Transport of 2-Oxoadipate by Alpha-Ketoglutarate Antiport (EC 3.1.1.4), no gene assigned. Closed in the default model.
- AKG [cytosol] + retinoate [extracellular] -> AKG [extracellular] + retinoate [cytosol]. MAR06028, encoded by SLC16A8 or SLC16A6 or SLC16A7 or SLC16A3 or SLC16A1 or SLC16A4 or SLC16A5. PMID 12739169. Closed in the default model.
- AKG [extracellular] + homovanillate [cytosol] -> AKG [cytosol] + homovanillate [extracellular]. Transport of Homovanillate by Oat3, encoded by SLC22A8. PMID 11967025, 12679720, 21865262. Closed in the default model.
- AKG [cytosol] + dehydroepiandrosterone sulfate [extracellular] -> AKG [extracellular] + dehydroepiandrosterone sulfate [cytosol]. MAR09623, encoded by SLC22A7 or SLC22A11. Closed in the default model.
- AKG [extracellular] + 3-Hydroxy-Glutarate [cytosol] <-> AKG [cytosol] + 3-Hydroxy-Glutarate [extracellular]. Transport of 3-Hydroxy-Glutarate, Extracellular, Antiport, encoded by SLC22A8.
- AKG [cytosol] + estrone 3-sulfate [extracellular] -> AKG [extracellular] + estrone 3-sulfate [cytosol]. MAR09624, encoded by SLC22A7 or SLC22A11. Closed in the default model.
- AKG [extracellular] + 2-Hydroxy-Glutarate [cytosol] -> AKG [cytosol] + 2-Hydroxy-Glutarate [extracellular]. Transport of 2-Hydroxy-Glutarate, Extracellular, Antiport, encoded by SLC22A8. Closed in the default model.
- AKG [cytosol] + succinate [mitochondria] -> AKG [mitochondria] + succinate [cytosol]. MAR04851, encoded by SLC25A10. PMID 14598172, 17173541, 18406340, 10585886, 4424886, 4441366, 5099217, 8329439. Closed in the default model.
- AKG [cytosol] + malate [mitochondria] <-> AKG [mitochondria] + malate [cytosol]. MAR04852, encoded by SLC25A11. PMID 14598172, 17173541, 18406340, 10585886, 4424886, 4441366, 5099217, 8329439.
- AKG [mitochondria] + citrate [cytosol] + H+ [cytosol] -> AKG [cytosol] + citrate [mitochondria] + H+ [mitochondria]. MAR06286, encoded by SLC25A1. PMID 14598172.
- AKG [cytosol] + Pi [mitochondria] -> AKG [mitochondria] + Pi [cytosol]. MAR06330, encoded by SLC25A10. PMID 14598172, 10585886, 4424886, 4441366, 5099217, 8329439. Closed in the default model.
- AKG [mitochondria] + H+ [cytosol] + isocitrate [cytosol] -> AKG [cytosol] + H+ [mitochondria] + isocitrate [mitochondria]. MAR06289, encoded by SLC25A1. PMID 14598172.
- AKG [cytosol] + isocitrate [peroxisome] -> AKG [peroxisome] + isocitrate [cytosol]. MAR00713, encoded by HIF1A. PMID 16919238, 14598172, 18406340, 8132483, 16919238, 17173541.
- AKG [cytosol] <-> AKG [peroxisome]. MAR07797, no gene assigned.
- citrate [cytosol] + isocitrate [mitochondria] <-> citrate [mitochondria] + isocitrate [cytosol]. MAR04972, encoded by SLC25A1. PMID 14598172.
- citrate [mitochondria] + H+ [mitochondria] + malate [cytosol] -> citrate [cytosol] + H+ [cytosol] + malate [mitochondria]. MAR04964, encoded by SLC25A1. PMID 14598172, 18406340, 8132483, 16919238, 17173541.
- citrate [mitochondria] + PEP [cytosol] <-> citrate [cytosol] + PEP [mitochondria]. MAR04971, encoded by SLC25A1. PMID 14598172.
- cis-aconitate [cytosol] + citrate [mitochondria] <-> cis-aconitate [mitochondria] + citrate [cytosol]. MAR06276, encoded by SLC25A1. PMID 14598172.
- cis-aconitate [cytosol] + isocitrate [mitochondria] <-> cis-aconitate [mitochondria] + isocitrate [cytosol]. MAR06277, encoded by SLC25A1. PMID 14598172.
- cis-aconitate [mitochondria] + PEP [cytosol] <-> cis-aconitate [cytosol] + PEP [mitochondria]. MAR06298, encoded by SLC25A1. PMID 14598172.
- AKG [mitochondria] + cis-aconitate [cytosol] + H+ [cytosol] -> AKG [cytosol] + cis-aconitate [mitochondria] + H+ [mitochondria]. MAR06293, encoded by SLC25A1. PMID 14598172.
- AKG [cytosol] + isocitrate [mitochondria] <-> AKG [mitochondria] + isocitrate [cytosol]. Mitochondrial Carrier (Mc) Tcdb:2.A.29.7.2, encoded by SLC25A1. PMID 14598172, 16919238, 17173541, 18406340, 8132483.
- AKG [cytosol] + citrate [mitochondria] <-> AKG [mitochondria] + citrate [cytosol]. Mitochondrial Carrier (Mc) Tcdb:2.A.29.7.2, encoded by SLC25A1. PMID 14598172, 16919238, 17173541, 18406340, 8132483.
- AKG [cytosol] + cis-aconitate [mitochondria] <-> AKG [mitochondria] + cis-aconitate [cytosol]. Mitochondrial Carrier (Mc) Tcdb:2.A.29.7.2, encoded by SLC25A1. PMID 14598172, 16919238, 17173541, 18406340, 8132483.
- cis-aconitate [cytosol] + H+ [cytosol] + succinate [mitochondria] -> cis-aconitate [mitochondria] + H+ [mitochondria] + succinate [cytosol]. MAR06294, encoded by SLC25A1. PMID 14598172.
- cis-aconitate [mitochondria] + succinate [cytosol] <-> cis-aconitate [cytosol] + succinate [mitochondria]. Mitochondrial Carrier (Mc) Tcdb:2.A.29.7.2, encoded by SLC25A1. PMID 14598172, 16919238, 17173541, 18406340, 8132483.
- cis-aconitate [cytosol] + H+ [cytosol] + malate [mitochondria] -> cis-aconitate [mitochondria] + H+ [mitochondria] + malate [cytosol]. MAR06295, encoded by SLC25A1. PMID 14598172.
- cis-aconitate [mitochondria] + malate [cytosol] <-> cis-aconitate [cytosol] + malate [mitochondria]. Mitochondrial Carrier (Mc) Tcdb:2.A.29.7.2, encoded by SLC25A1. PMID 14598172, 16919238, 17173541, 18406340, 8132483.
- cis-aconitate [cytosol] + H+ [cytosol] + oxalate [mitochondria] -> cis-aconitate [mitochondria] + H+ [mitochondria] + oxalate [cytosol]. MAR06296, encoded by SLC25A1. PMID 14598172.
- cis-aconitate [mitochondria] + oxalate [cytosol] <-> cis-aconitate [cytosol] + oxalate [mitochondria]. Mitochondrial Carrier (Mc) Tcdb:2.A.29.7.2, encoded by SLC25A1. PMID 14598172, 16919238, 17173541, 18406340, 8132483.
- cis-aconitate [cytosol] + 3 Na+ [cytosol] -> 3 Na+ [extracellular] + cis-aconitate [extracellular]. Transport of Cis-Aconitate, Extracellular, no gene assigned. Closed in the default model.
- citrate [cytosol] + H+ [cytosol] + oxalate [mitochondria] -> citrate [mitochondria] + H+ [mitochondria] + oxalate [cytosol]. MAR06288, encoded by SLC25A1. PMID 14598172.
- citrate [mitochondria] -> citrate [cytosol]. MAR04957, no gene assigned. Closed in the default model.
- citrate [cytosol] + H+ [cytosol] + succinate [mitochondria] -> citrate [mitochondria] + H+ [mitochondria] + succinate [cytosol]. MAR06287, encoded by SLC25A1. PMID 14598172.
- citrate [cytosol] + malate [mitochondria] <-> citrate [mitochondria] + malate [cytosol]. Citrate Transport, Mitochondrial (EC 4.2.1.56), encoded by SLC25A1. PMID 14598172.
- citrate [cytosol] + succinate [mitochondria] <-> citrate [mitochondria] + succinate [cytosol]. Mitochondrial Carrier (Mc) Tcdb:2.A.29.7.2, encoded by SLC25A1. PMID 14598172, 16919238, 17173541, 18406340, 8132483.
- citrate [mitochondria] + oxalate [cytosol] <-> citrate [cytosol] + oxalate [mitochondria]. Mitochondrial Carrier (Mc) Tcdb:2.A.29.7.2, encoded by SLC25A1. PMID 14598172, 16919238, 17173541, 18406340, 8132483.
- H+ [cytosol] + isocitrate [cytosol] + oxalate [mitochondria] -> H+ [mitochondria] + isocitrate [mitochondria] + oxalate [cytosol]. MAR06292, encoded by SLC25A1. PMID 14598172.
- isocitrate [mitochondria] + PEP [cytosol] <-> isocitrate [cytosol] + PEP [mitochondria]. MAR06297, encoded by SLC25A1. PMID 14598172.
- H+ [cytosol] + isocitrate [cytosol] + succinate [mitochondria] -> H+ [mitochondria] + isocitrate [mitochondria] + succinate [cytosol]. MAR06290, encoded by SLC25A1. PMID 14598172.
- isocitrate [mitochondria] + malate [cytosol] <-> isocitrate [cytosol] + malate [mitochondria]. Mitochondrial Carrier (Mc) Tcdb:2.A.29.7.2, encoded by SLC25A1. PMID 14598172, 16919238, 17173541, 18406340, 8132483.
- H+ [cytosol] + isocitrate [cytosol] + malate [mitochondria] -> H+ [mitochondria] + isocitrate [mitochondria] + malate [cytosol]. MAR06291, encoded by SLC25A1. PMID 14598172.
- isocitrate [mitochondria] + succinate [cytosol] <-> isocitrate [cytosol] + succinate [mitochondria]. Mitochondrial Carrier (Mc) Tcdb:2.A.29.7.2, encoded by SLC25A1. PMID 14598172, 16919238, 17173541, 18406340, 8132483.
- isocitrate [cytosol] <-> isocitrate [peroxisome]. MAR06986, no gene assigned.
- isocitrate [mitochondria] + oxalate [cytosol] <-> isocitrate [cytosol] + oxalate [mitochondria]. Mitochondrial Carrier (Mc) Tcdb:2.A.29.7.2, encoded by SLC25A1. PMID 14598172, 16919238, 17173541, 18406340, 8132483.
- isocitrate [extracellular] <-> isocitrate [cytosol]. Transport of Isocitrate, no gene assigned.
- fumarate [cytosol] + succinate [mitochondria] -> fumarate [mitochondria] + succinate [cytosol]. MAR04854, encoded by SLC25A10. PMID 14598172, 17173541, 18406340, 10585886, 4424886, 4441366, 5099217, 8329439. Closed in the default model.
- fumarate [cytosol] + malate [mitochondria] <-> fumarate [mitochondria] + malate [cytosol]. MAR04855, encoded by SLC25A11. PMID 14598172, 17173541, 18406340, 10585886, 4424886, 4441366, 5099217, 8329439.
- fumarate [cytosol] + sulfate [mitochondria] <-> fumarate [mitochondria] + sulfate [cytosol]. MAR08742, encoded by SLC25A10.
- 2 ATP [cytosol] + 2 H2O [cytosol] + sulfate [cytosol] -> 2 ADP [cytosol] + 2 H+ [cytosol] + 2 Pi [cytosol] + sulfate [extracellular]. MAR01913, no gene assigned. PMID 15297262. Closed in the default model.
- HCO3- [cytosol] + sulfate [extracellular] -> HCO3- [extracellular] + sulfate [cytosol]. MAR01914, encoded by SLC26A3 or SLC26A8 or SLC26A1 or SLC26A7 or SLC26A2 or SLC26A9 or SLC26A11. PMID 12759755. Closed in the default model.
- HCO3- [cytosol] + S-glutathionyl-ethacrynic acid [cytosol] + taurolithocholate [extracellular] <-> HCO3- [extracellular] + S-glutathionyl-ethacrynic acid [extracellular] + taurolithocholate [cytosol]. MAR06073, encoded by SLCO1A2 and SLCO1B3. PMID 11076394, 11076396, 14579113.
- glycolithocholate [extracellular] + HCO3- [cytosol] + S-glutathionyl-ethacrynic acid [cytosol] <-> glycolithocholate [cytosol] + HCO3- [extracellular] + S-glutathionyl-ethacrynic acid [extracellular]. MAR06076, encoded by SLCO1A2 and SLCO1B3. PMID 11076394, 11076396, 14579113.
- HCO3- [cytosol] + S-glutathionyl-ethacrynic acid [cytosol] + sulfochenodeoxycholate [extracellular] <-> HCO3- [extracellular] + S-glutathionyl-ethacrynic acid [extracellular] + sulfochenodeoxycholate [cytosol]. MAR06094, encoded by SLCO1A2 and SLCO1B3. PMID 11076394, 11076396, 14579113.
- dehydroepiandrosterone sulfate [extracellular] + HCO3- [cytosol] + S-glutathionyl-ethacrynic acid [cytosol] <-> dehydroepiandrosterone sulfate [cytosol] + HCO3- [extracellular] + S-glutathionyl-ethacrynic acid [extracellular]. MAR06135, encoded by SLCO1B1. PMID 14579113, 11076396.
- dehydroepiandrosterone sulfate [cytosol] -> dehydroepiandrosterone sulfate [endoplasmic reticulum]. MAR07951, no gene assigned. Closed in the default model.
- ATP [cytosol] + dehydroepiandrosterone sulfate [cytosol] + H2O [cytosol] -> ADP [cytosol] + dehydroepiandrosterone sulfate [extracellular] + H+ [cytosol] + Pi [cytosol]. Dhea Transport by ABCa11, encoded by ABCC11. Closed in the default model.
- dehydroepiandrosterone sulfate [extracellular] + glutathionyl-leukotriene C4 [cytosol] + HCO3- [cytosol] -> dehydroepiandrosterone sulfate [cytosol] + glutathionyl-leukotriene C4 [extracellular] + HCO3- [extracellular]. MAR06133, encoded by SLCO1B1. PMID 14579113, 11076396. Closed in the default model.
- 20-hydroxy-arachidonate [cytosol] + glutathionyl-leukotriene C4 [extracellular] + HCO3- [extracellular] -> 20-hydroxy-arachidonate [extracellular] + glutathionyl-leukotriene C4 [cytosol] + HCO3- [cytosol]. MAR06142, encoded by SLCO1B1. PMID 14579113, 11076396. Closed in the default model.
- glutathionyl-leukotriene C4 [cytosol] + HCO3- [cytosol] + noradrenaline [extracellular] -> glutathionyl-leukotriene C4 [extracellular] + HCO3- [extracellular] + noradrenaline [cytosol]. MAR01898, encoded by SLC7A9 or SLCO1A2 or SLCO1B3. PMID 14579113. Closed in the default model.
- glutathionyl-leukotriene C4 [cytosol] + HCO3- [cytosol] + prostaglandin F2alpha [extracellular] <-> glutathionyl-leukotriene C4 [extracellular] + HCO3- [extracellular] + prostaglandin F2alpha [cytosol]. MAR06199, encoded by SLCO1B1. PMID 14579113, 11076396.
- 20-hydroxy-arachidonate [cytosol] + HCO3- [extracellular] + S-glutathionyl-2-4-dinitrobenzene [extracellular] -> 20-hydroxy-arachidonate [extracellular] + HCO3- [cytosol] + S-glutathionyl-2-4-dinitrobenzene [cytosol]. MAR06143, encoded by SLCO1B1. PMID 14579113, 11076396. Closed in the default model.
- HCO3- [cytosol] + taurocholate [extracellular] -> HCO3- [extracellular] + taurocholate [cytosol]. MAR01878, encoded by SLCO1A2 or SLCO4A1 or SLCO1B3 or SLCO1B1. Closed in the default model.
- 20-hydroxy-arachidonate [cytosol] + HCO3- [extracellular] + S-glutathionyl-ethacrynic acid [extracellular] -> 20-hydroxy-arachidonate [extracellular] + HCO3- [cytosol] + S-glutathionyl-ethacrynic acid [cytosol]. MAR06144, encoded by SLCO1B1. PMID 14579113, 11076396. Closed in the default model.
- HCO3- [cytosol] + noradrenaline [extracellular] + S-glutathionyl-2-4-dinitrobenzene [cytosol] -> HCO3- [extracellular] + noradrenaline [cytosol] + S-glutathionyl-2-4-dinitrobenzene [extracellular]. MAR01899, encoded by SLC7A9 or SLCO1A2 or SLCO1B3. PMID 14579113. Closed in the default model.
- HCO3- [cytosol] + prostaglandin B2 [extracellular] + S-glutathionyl-2-4-dinitrobenzene [cytosol] <-> HCO3- [extracellular] + prostaglandin B2 [cytosol] + S-glutathionyl-2-4-dinitrobenzene [extracellular]. MAR06173, encoded by SLCO1B1. PMID 14579113, 11076396.
- GSH [cytosol] + HCO3- [cytosol] + leukotriene F4 [extracellular] <-> GSH [extracellular] + HCO3- [extracellular] + leukotriene F4 [cytosol]. MAR06223, encoded by SLCO2A1. PMID 11076394, 11076396, 14579113.
- chloride [cytosol] + H+ [cytosol] + HCO3- [extracellular] + Na+ [extracellular] <-> chloride [extracellular] + H+ [extracellular] + HCO3- [cytosol] + Na+ [cytosol]. Bicarbonate Transport (HCl/ (Hcl/NaHCO3 Exchange), encoded by SLC4A8 or SLC4A10. PMID 14722772.
- 2 chloride [extracellular] + K+ [extracellular] + Na+ [extracellular] -> 2 chloride [cytosol] + K+ [cytosol] + Na+ [cytosol]. MAR04956, encoded by SLC12A2 or SLC12A1. PMID 12739168, 8640224.
- chloride [cytosol] + K+ [cytosol] -> chloride [extracellular] + K+ [extracellular]. MAR05990, encoded by SLC12A7 or SLC12A4 or SLC12A5 or SLC12A6. PMID 12739168, 8663127.
- chloride [extracellular] + 2 Na+ [extracellular] + taurine [extracellular] -> chloride [cytosol] + 2 Na+ [cytosol] + taurine [cytosol]. MAR05454, encoded by SLC6A6. PMID 12719981.
- betaine [extracellular] + chloride [extracellular] + Na+ [extracellular] <-> betaine [cytosol] + chloride [cytosol] + Na+ [cytosol]. Betaine Transport by Bgt, encoded by SLC6A12.
- betaine [cytosol] <-> betaine [mitochondria]. MAR08890, no gene assigned.
- 4-aminobutyrate [extracellular] + chloride [extracellular] + Na+ [extracellular] <-> 4-aminobutyrate [cytosol] + chloride [cytosol] + Na+ [cytosol]. GABA Transport by Bgt, encoded by SLC6A12.
- 3 4-aminobutyrate [cytosol] + ATP [cytosol] + H2O [cytosol] -> 3 4-aminobutyrate [extracellular] + ADP [cytosol] + H+ [cytosol] + Pi [cytosol]. MAR07738, encoded by SLC32A1. Closed in the default model.
- 4-aminobutyrate [extracellular] + 2 Na+ [extracellular] -> 4-aminobutyrate [cytosol] + 2 Na+ [cytosol]. MAR04691, encoded by SLC6A13 or SLC6A12 or SLC6A11 or SLC6A1. Closed in the default model.
- 4-aminobutyrate [cytosol] <-> 4-aminobutyrate [mitochondria]. MAR04692, no gene assigned.
- 4-aminobutyrate [cytosol] + ATP [cytosol] + H2O [cytosol] -> 4-aminobutyrate [extracellular] + ADP [cytosol] + H+ [cytosol] + Pi [cytosol]. GABA Secretion via Secretory Vesicle (ATP Driven), encoded by SLC32A1. PMID 12750892, 15383652. Closed in the default model.
- 4-aminobutyrate [extracellular] + H+ [extracellular] -> 4-aminobutyrate [cytosol] + H+ [cytosol]. MAR08354, encoded by SLC36A1.
- 4-aminobutyrate [extracellular] + 2 chloride [extracellular] + 3 Na+ [extracellular] -> 4-aminobutyrate [cytosol] + 2 chloride [cytosol] + 3 Na+ [cytosol]. MAR09604, encoded by SLC6A12. Closed in the default model.
- chloride [extracellular] + 2 Na+ [extracellular] + L-cysteate [extracellular] <-> chloride [cytosol] + L-cysteate [cytosol] + 2 Na+ [cytosol]. Transport of L-Cysteate, Taurine Transport System, no gene assigned. PMID 4716833.
- chloride [cytosol] + 3 Na+ [cytosol] + 2-methylbutyrylglycine [cytosol] -> chloride [extracellular] + 3 Na+ [extracellular] + 2-methylbutyrylglycine [extracellular]. 2-Methylbutyrylglycine Transport, Extracellular, encoded by SLC6A5. PMID 16899062, 2345678, 15817498, 12719981. Closed in the default model.
- chloride [extracellular] + glycine [extracellular] + 2 Na+ [extracellular] -> chloride [cytosol] + glycine [cytosol] + 2 Na+ [cytosol]. MAR05455, encoded by SLC6A9 or SLC6A14. PMID 12719981. Closed in the default model.
- chloride [cytosol] + 3 Na+ [cytosol] + 3-methylcrotonoylglycine [cytosol] -> chloride [extracellular] + 3 Na+ [extracellular] + 3-methylcrotonoylglycine [extracellular]. 3-Methyl-Crotonyl-Glycine Transport, Extracellular, encoded by SLC6A5. PMID 20649585, 12719981. Closed in the default model.
- chloride [extracellular] + glycine [extracellular] + 3 Na+ [extracellular] -> chloride [cytosol] + glycine [cytosol] + 3 Na+ [cytosol]. MAR05457, encoded by SLC6A5. Closed in the default model.
- chloride [cytosol] + 3 Na+ [cytosol] + isovalerylglycine [cytosol] <-> chloride [extracellular] + 3 Na+ [extracellular] + isovalerylglycine [extracellular]. Isovalerylglycine Transport, Extracellular, encoded by SLC6A5. PMID 20649585, 12719981.
- chloride [extracellular] -> chloride [cytosol]. MAR06058, encoded by SLC26A7 or SLC26A9. PMID 12811560. Closed in the default model.
- chloride [cytosol] -> chloride [mitochondria]. CLCFTRtm, no gene assigned. Closed in the default model.
- hydroxide [cytosol] + chloride [mitochondria] -> chloride [cytosol] + hydroxide [mitochondria]. Chloride Hydroxide Mitochondrial Transport, no gene assigned. Closed in the default model.
- hydroxide [cytosol] + thiamin-P [mitochondria] <-> hydroxide [mitochondria] + thiamin-P [cytosol]. MAR08745, no gene assigned.
- 2 hydroxide [mitochondria] + thiamin-PP [cytosol] -> 2 hydroxide [cytosol] + thiamin-PP [mitochondria]. MAR08747, no gene assigned.
- 2 chloride [extracellular] + hydroxide [cytosol] -> 2 chloride [cytosol] + hydroxide [extracellular]. MAR06533, encoded by SLC26A6. Closed in the default model.
- 5-formyl-THF [cytosol] + hydroxide [extracellular] <-> 5-formyl-THF [extracellular] + hydroxide [cytosol]. MAR07682, encoded by SLC19A1. PMID 9602167.
- 5-formyl-THF [extracellular] + H2O [cytosol] <-> 5-formyl-THF [cytosol] + H2O [extracellular]. 5-Formyltetrahydrofolate Transport via Anion Exchange, encoded by SLC19A1. PMID 11375437, 14770311.
- 5-methyl-THF [cytosol] + hydroxide [extracellular] <-> 5-methyl-THF [extracellular] + hydroxide [cytosol]. MAR07683, encoded by SLC19A1. PMID 9602167.

Subsystem: Transport reactions